Starch and sucrose metabolism in Runella slithyformis (strain ATCC 29530 / DSM 19594 / LMG 11500 / NCIMB 11436 / LSU 4)
Subsystem of Path2Models BMID000000140571, a genome-scale metabolic model of Runella slithyformis (strain ATCC 29530 / DSM 19594 / LMG 11500 / NCIMB 11436 / LSU 4). It holds 29 reactions and 38 genes.
The model assigns no subsystems; reactions are grouped by the KEGG pathway of their KEGG reaction, so a group may be only a fragment of its pathway. Arrows are two-way because the pipeline did not curate directions.

1. beta-D-glucuronoside glucuronosohydrolase (MNXR59258_i), EC 3.2.1.31
   acceptor beta-D-glucuronoside + H2O <=> D-glucopyranuronate + a primary alcohol  (intracellular)
   Genes: Runsl_2641
   KEGG R01478

2. D-Glucoside glucohydrolase (MNXR59493_i), EC 3.2.1.21
   H2O + D-glucoside <=> a primary alcohol + alpha-D-glucose  (intracellular)
   Genes: Runsl_0487
   KEGG R03527

3. ATP:alpha-D-glucose 6-phosphotransferase (MNXR14890_i), EC 2.7.1.1, 2.7.1.2
   H(+) + alpha-D-glucose 6-phosphate(2-) + ADP <=> ATP + alpha-D-glucose  (intracellular)
   Genes: Runsl_2229 or Runsl_2796 or Runsl_4741 or Runsl_4747 or Runsl_4791
   KEGG R01786

4. sucrose alpha-glucohydrolase (MNXR11052_i), EC 3.2.1.20, 3.2.1.21, 3.2.1.22, 3.2.1.26, 3.2.1.48
   sucrose + H2O <=> beta-D-fructofuranose + alpha-D-glucose  (intracellular)
   Genes: Runsl_4418
   KEGG R00802, R06088

5. alpha-D-Glucose 6-phosphate phosphohydrolase (MNXR14892_i), EC 3.1.3.9
   H2O + alpha-D-glucose 6-phosphate(2-) <=> phosphate + alpha-D-glucose  (intracellular)
   Genes: Runsl_2229 or Runsl_2796 or Runsl_4741 or Runsl_4747 or Runsl_4791
   KEGG R01788

6. ATP:D-fructose 6-phosphotransferase (MNXR35952_i), EC 2.7.1.1, 2.7.1.4
   H(+) + ADP + beta-D-fructofuranose 6-phosphate(2-) <=> beta-D-fructofuranose + ATP  (intracellular)
   Genes: Runsl_1191 or Runsl_1262
   KEGG R00760, R00867

7. Sucrose 6-phosphate fructohydrolase (MNXR57585_i), EC 3.2.1.26, 3.2.1.-
   H2O + Sucrose 6-phosphate <=> beta-D-fructofuranose + alpha-D-glucose 6-phosphate(2-)  (intracellular)
   Genes: Runsl_4418
   KEGG R03921

8. alpha-D-Glucose 6-phosphate ketol-isomerase (MNXR35757_i), EC 5.3.1.9
   beta-D-fructofuranose 6-phosphate(2-) <=> alpha-D-glucose 6-phosphate(2-)  (intracellular)
   Genes: Runsl_4028 or MetaCyc_GHKZ_4064_MONOMER
   KEGG R02740

9. alpha-D-Glucose 1-phosphate 1,6-phosphomutase (MNXR34277_i), EC 5.4.2.10, 5.4.2.2, 5.4.2.5, 5.4.2.6, 5.4.2.8
   alpha-D-glucose 6-phosphate(2-) <=> alpha-D-glucose 1-phosphate(2-)  (intracellular)
   Genes: Runsl_0542 or MetaCyc_GHKZ_548_MONOMER
   KEGG R00959

10. UTP:alpha-D-glucose-1-phosphate uridylyltransferase (MNXR37123_i), EC 2.7.7.9
   H(+) + diphosphate(3-) + UDP-D-glucose(2-) <=> H(+) + UTP (3-) + alpha-D-glucose 1-phosphate(2-)  (intracellular)
   Genes: Runsl_3036 or MetaCyc_GHKZ_3059_MONOMER
   KEGG R00289

11. 1,4-alpha-D-Glucan:orthophosphate alpha-D-glucosyltransferase (MNXR59323_i), EC 2.4.1.1
   linear maltodextrin + alpha-D-glucose 1-phosphate(2-) <=> starch + phosphate  (intracellular)
   Genes: Runsl_3241
   KEGG R02111, R06185

12. 1,4-alpha-D-Glucan:1,4-alpha-D-glucan 6-alpha-D-(1,4-alpha-D-glucano)-transferase (MNXR59322_i), EC 2.4.1.18
   linear maltodextrin <=> starch  (intracellular)
   Genes: Runsl_1376 or Runsl_1998
   KEGG R02110, R06186

13. 1,4-alpha-D-Glucan glucanohydrolase (MNXR14946_i), EC 3.2.1.1
   starch <=> starch + H2O  (intracellular)
   Genes: Runsl_4188
   KEGG R02108, R06209

14. ATP:alpha-D-glucose-1-phosphate adenylyltransferase (MNXR33815_i), EC 2.7.7.27
   H(+) + ATP + alpha-D-glucose 1-phosphate(2-) <=> diphosphate(3-) + ADP-D-glucose  (intracellular)
   Genes: MetaCyc_GHKZ_1907_MONOMER
   KEGG R00948

15. ADP-glucose:1,4-alpha-D-glucan 4-alpha-D-glucosyltransferase (MNXR59368_i), EC 2.4.1.21
   linear maltodextrin + ADP <=> ADP-D-glucose + linear maltodextrin  (intracellular)
   Genes: Runsl_0135
   KEGG R02421, R06049

16. UDP-glucose:glycogen 4-alpha-D-glucosyltransferase (MNXR59130_i), EC 2.4.1.11
   UDP + linear maltodextrin <=> UDP-D-glucose(2-) + linear maltodextrin  (intracellular)
   Genes: Runsl_2125
   KEGG R00292, R06051

17. alpha-maltose 1-phosphate:(1->4)-alpha-D-glucan 4-alpha-D-maltosyltransferase (MNXR61294_i), EC 2.4.99.16
   linear maltodextrin + phosphate <=> alpha-maltose 1-phosphate + linear maltodextrin  (intracellular)
   Genes: Runsl_2315
   KEGG R09994

18. UDP-glucose:NAD+ 6-oxidoreductase (MNXR24865_i), EC 1.1.1.22
   H2O + UDP-D-glucose(2-) + 2 NAD(+) <=> 3 H(+) + 2 NADH(2-) + UDP-alpha-D-glucuronate(3-)  (intracellular)
   Genes: Runsl_3189 or MetaCyc_GHKZ_3212_MONOMER
   KEGG R00286

19. UDP-glucuronate 4-epimerase (MNXR5459_i), EC 5.1.3.6
   UDP-alpha-D-galacturonate <=> UDP-alpha-D-glucuronate(3-)  (intracellular)
   Genes: Runsl_4676 or MetaCyc_GHKZ_4718_MONOMER
   KEGG R01385

20. UDP-D-glucuronate carboxy-lyase (UDP-D-xylose-forming) (MNXR5232_i), EC 4.1.1.35
   H(+) + UDP-alpha-D-glucuronate(3-) <=> CO(2) + UDP-alpha-D-xylose  (intracellular)
   Genes: MetaCyc_GHKZ_3213_MONOMER
   KEGG R01384

21. UDP-glucose:D-fructose-6-phosphate 2-alpha-D-glucosyltransferase (MNXR56359_i), EC 2.4.1.14
   H(+) + sucrose 6(F)-phosphate(2-) + UDP <=> UDP-D-glucose(2-) + beta-D-fructofuranose 6-phosphate(2-)  (intracellular)
   Genes: Runsl_4419 or MetaCyc_GHKZ_4457_MONOMER
   KEGG R00766, R06073

22. cellobiose glucohydrolase (MNXR14507_i), EC 3.2.1.21
   H2O + cellobiose <=> 2 beta-D-glucose  (intracellular)
   Genes: Runsl_0487
   KEGG R00026

23. 1,4-beta-D-Glucan glucohydrolase (MNXR35780_i), EC 3.2.1.21
   H2O + Cellulose <=> beta-D-glucose + Cellulose  (intracellular)
   Genes: Runsl_0487
   KEGG R02887, R06077

24. alpha,alpha-trehalose glucohydrolase (MNXR5123_i), EC 3.2.1.28
   alpha,alpha-trehalose + H2O <=> 2 D-glucopyranose  (intracellular)
   Genes: Runsl_5582
   KEGG R00010, R06103

25. Maltose:phosphate 1-beta-D-glucosyltransferase (MNXR14845_i), EC 2.4.1.8
   maltose + phosphate <=> D-glucopyranose + beta-D-glucose 1-phosphate(2-)  (intracellular)
   Genes: Runsl_3611
   KEGG R01555, R06040

26. beta-D-Glucose 1-phosphate 1,6-phosphomutase (MNXR6562_i), EC 5.4.2.6
   beta-D-glucose 1-phosphate(2-) <=> beta-D-glucose 6-phosphate(2-)  (intracellular)
   Genes: Runsl_3752 or MetaCyc_GHKZ_3781_MONOMER
   KEGG R02728

27. Maltose alpha-D-glucosylmutase (MNXR3648_i), EC 5.4.99.16, 5.4.99.6
   alpha,alpha-trehalose <=> maltose  (intracellular)
   Genes: Runsl_4188
   KEGG R01557, R06218

28. D-xylose xylohydrolase (MNXR14817_i), EC 3.2.1.37
   H2O + 1,4-beta-D-Xylan <=> D-xylose + 1,4-beta-D-Xylan  (intracellular)
   Genes: Runsl_1399 or Runsl_5735
   KEGG R01433, R06203

29. 2,6-beta-D-Fructan fructanohydrolase (MNXR36197_i), EC 3.2.1.65
   H2O + Levan <=> Levan  (intracellular)
   Genes: Runsl_1194
   KEGG R05624, R06206

Genes: Runsl_4028, MetaCyc_GHKZ_4064_MONOMER, Runsl_0542, MetaCyc_GHKZ_548_MONOMER, Runsl_2229, Runsl_2796, Runsl_4741, Runsl_4747, Runsl_4791, Runsl_2641, Runsl_3036, MetaCyc_GHKZ_3059_MONOMER, Runsl_3189, MetaCyc_GHKZ_3212_MONOMER, Runsl_1191, Runsl_1262, Runsl_0487, Runsl_1399, Runsl_5735, Runsl_4418, Runsl_4419, MetaCyc_GHKZ_4457_MONOMER, Runsl_4676, MetaCyc_GHKZ_4718_MONOMER, Runsl_2125, Runsl_1376, Runsl_1998, Runsl_5582, Runsl_3752, MetaCyc_GHKZ_3781_MONOMER, Runsl_3611, Runsl_4188, Runsl_3241, Runsl_0135, Runsl_1194, Runsl_2315, MetaCyc_GHKZ_3213_MONOMER, MetaCyc_GHKZ_1907_MONOMER